A KEGG organism pathway
Organism: Campylobacter jejuni subsp. jejuni 00-1597 (Prokaryotes > Bacteria > Campylobacterota > Campylobacter) (part 2 of 2)
Projected from a reference pathway through KEGG orthologs, so not all of it need apply to this organism.

Further reactions
dTDP-4-oxo-6-deoxy-D-glucose <=> dTDP-4-dehydro-beta-L-rhamnose (R06514, EC 5.1.3.13). Catalysed by dTDP-4-dehydrorhamnose 3,5-epimerase: PJ17_07520.
Chorismate <=> Prephenate (R01715, EC 5.4.99.5). Catalysed by chorismate mutase / prephenate dehydratase: PJ17_01530.
Prephenate <=> Phenylpyruvate. Prephenate <=> Phenylpyruvate + H2O + CO2 (R01373, EC 4.2.1.51). Catalysed by chorismate mutase / prephenate dehydratase: PJ17_01530.
Phenylpyruvate <=> L-Phenylalanine. L-Phenylalanine + 2-Oxoglutarate <=> Phenylpyruvate + L-Glutamate (R00694, EC 2.6.1.1, 2.6.1.9). Catalysed by aspartate aminotransferase: PJ17_03695; histidinol-phosphate aminotransferase: PJ17_01535.
L-Arogenate <=> L-Phenylalanine. L-Arogenate <=> L-Phenylalanine + H2O + CO2 (R00691, EC 4.2.1.51). Catalysed by chorismate mutase / prephenate dehydratase: PJ17_01530.
trans,trans-Farnesyl diphosphate <=> di-trans,poly-cis-Undecaprenyl diphosphate. trans,trans-Farnesyl diphosphate + 8 Isopentenyl diphosphate <=> di-trans,poly-cis-Undecaprenyl diphosphate + 8 Diphosphate (R06447, EC 2.5.1.31). Catalysed by undecaprenyl diphosphate synthase: PJ17_03985.
trans,trans-Farnesyl diphosphate <=> all-trans-Octaprenyl diphosphate. trans,trans-Farnesyl diphosphate + 5 Isopentenyl diphosphate <=> all-trans-Octaprenyl diphosphate + 5 Diphosphate (R09248, EC 2.5.1.90). Catalysed by octaprenyl-diphosphate synthase: PJ17_02620.
Acyl-carrier protein + Malonyl-CoA <=> Malonyl-[acyl-carrier protein]. Malonyl-CoA + Acyl-carrier protein <=> CoA + Malonyl-[acyl-carrier protein] (R01626, EC 2.3.1.39). Catalysed by [acyl-carrier-protein] S-malonyltransferase: PJ17_00590.
Acetyl-CoA <=> Malonyl-CoA. ATP + Acetyl-CoA + HCO3- <=> ADP + Orthophosphate + Malonyl-CoA (R00742, EC 6.4.1.2). Catalysed by acetyl-CoA carboxylase, biotin carboxylase subunit: PJ17_06840; acetyl-CoA carboxylase carboxyl transferase subunit alpha: PJ17_02185; acetyl-CoA carboxylase carboxyl transferase subunit beta: PJ17_00645; acetyl-CoA carboxylase biotin carboxyl carrier protein: PJ17_06845.
Acetate <=> Acetyl-CoA. ATP + Acetate + CoA <=> AMP + Diphosphate + Acetyl-CoA (R00235, EC 6.2.1.1). Catalysed by acetyl-CoA synthetase: PJ17_08015.
Malonyl-CoA <=> Dodecanoyl-[acyl-carrier protein]. Malonyl-CoA + Acetyl-CoA <=> Dodecanoyl-[acyl-carrier protein] (R11671). Catalysed by 3-oxoacyl-[acyl-carrier protein] reductase: PJ17_02145; enoyl-[acyl-carrier protein] reductase I: PJ17_07370; [acyl-carrier-protein] S-malonyltransferase: PJ17_00590.
L-Aspartate <=> Oxaloacetate. L-Aspartate + 2-Oxoglutarate <=> Oxaloacetate + L-Glutamate (R00355, EC 2.6.1.1). Catalysed by aspartate aminotransferase: PJ17_03695.
Oxaloacetate <=> Phosphoenolpyruvate. ATP + Oxaloacetate <=> ADP + Phosphoenolpyruvate + CO2 (R00341, EC 4.1.1.49). Catalysed by phosphoenolpyruvate carboxykinase (ATP): PJ17_04500.
Pyruvate <=> Phosphoenolpyruvate. ATP + Pyruvate <=> ADP + Phosphoenolpyruvate (R00200, EC 2.7.1.40). Catalysed by pyruvate kinase: PJ17_01905.
Pyruvate <=> Acetyl-CoA. 2 Reduced ferredoxin + Acetyl-CoA + CO2 + 2 H+ <=> 2 Oxidized ferredoxin + Pyruvate + CoA (R01196, EC 1.2.7.1, 1.2.7.11). Catalysed by 2-oxoglutarate/2-oxoacid ferredoxin oxidoreductase subunit alpha: PJ17_02595; 2-oxoglutarate/2-oxoacid ferredoxin oxidoreductase subunit beta: PJ17_02600; pyruvate-ferredoxin/flavodoxin oxidoreductase: PJ17_07725.
4-Coumarate <=> 4-Hydroxystyrene. 4-Coumarate <=> 4-Hydroxystyrene + CO2 (R02952, EC 4.1.1.102). Catalysed by flavin prenyltransferase: PJ17_03725.
L-Tyrosine <=> 3-(4-Hydroxyphenyl)pyruvate. L-Tyrosine + 2-Oxoglutarate <=> 3-(4-Hydroxyphenyl)pyruvate + L-Glutamate (R00734, EC 2.6.1.1, 2.6.1.9). Catalysed by aspartate aminotransferase: PJ17_03695; histidinol-phosphate aminotransferase: PJ17_01535.
Dimethylallyl diphosphate <=> tRNA containing 6-isopentenyladenosine. Dimethylallyl diphosphate + tRNA adenine <=> Diphosphate + tRNA containing 6-isopentenyladenosine (R01122, EC 2.5.1.75). Catalysed by tRNA dimethylallyltransferase: PJ17_00835.
Dimethylallyl diphosphate <=> 1-Hydroxy-2-methyl-2-butenyl 4-diphosphate. Dimethylallyl diphosphate + 2 Oxidized ferredoxin + H2O <=> 1-Hydroxy-2-methyl-2-butenyl 4-diphosphate + 2 Reduced ferredoxin + 2 H+ (R08210, EC 1.17.7.4). Catalysed by 4-hydroxy-3-methylbut-2-en-1-yl diphosphate reductase: PJ17_04315.
Chorismate <=> 3-[(1-Carboxyvinyl)oxy]benzoate. Chorismate <=> 3-[(1-Carboxyvinyl)oxy]benzoate + H2O (R10666, EC 4.2.1.151). Catalysed by chorismate dehydratase: PJ17_06815.
3-[(1-Carboxyvinyl)oxy]benzoate <=> 6-Amino-6-deoxyfutalosine. S-Adenosyl-L-methionine + 3-[(1-Carboxyvinyl)oxy]benzoate + H2O <=> 6-Amino-6-deoxyfutalosine + L-Methionine + HCO3- (R10667, EC 2.5.1.120). Catalysed by aminodeoxyfutalosine synthase: PJ17_07235.
6-Amino-6-deoxyfutalosine <=> Dehypoxanthine futalosine. 6-Amino-6-deoxyfutalosine + H2O <=> Dehypoxanthine futalosine + Adenine (R10668, EC 3.2.2.30). Catalysed by adenosylhomocysteine/aminodeoxyfutalosine nucleosidase: PJ17_00595.
Dehypoxanthine futalosine <=> Cyclic dehypoxanthine futalosine. Dehypoxanthine futalosine + S-Adenosyl-L-methionine <=> Cyclic dehypoxanthine futalosine + 5'-Deoxyadenosine + L-Methionine (R08588, EC 1.21.98.1). Catalysed by cyclic dehypoxanthinyl futalosine synthase: PJ17_02270.
Cyclic dehypoxanthine futalosine <=> 1,4-Dihydroxy-6-naphthoate. Cyclic dehypoxanthine futalosine <=> 1,4-Dihydroxy-6-naphthoate + Glycerone (R08589, EC 4.1.99.29). Catalysed by 5,8-dihydroxy-2-naphthoate synthase: PJ17_08820.
6-Amino-6-deoxyfutalosine <=> Futalosine. 6-Amino-6-deoxyfutalosine + H2O <=> Futalosine + Ammonia (R10695, EC 3.5.4.40). Catalysed by aminodeoxyfutalosine deaminase: PJ17_00350.
2-Oxoglutarate <=> Succinyl-CoA. 2 Reduced ferredoxin + Succinyl-CoA + CO2 + 2 H+ <=> 2 Oxidized ferredoxin + 2-Oxoglutarate + CoA (R01197, EC 1.2.7.11, 1.2.7.3). Catalysed by 2-oxoglutarate/2-oxoacid ferredoxin oxidoreductase subunit alpha: PJ17_02595; 2-oxoglutarate/2-oxoacid ferredoxin oxidoreductase subunit beta: PJ17_02600; 2-oxoglutarate ferredoxin oxidoreductase subunit delta: oorD (PJ17_02590); 2-oxoglutarate ferredoxin oxidoreductase subunit gamma: oorC (PJ17_02605).
L-Glutamate <=> 2-Oxoglutarate. 2 L-Glutamate + NADP+ <=> L-Glutamine + 2-Oxoglutarate + NADPH + H+ (R00114, EC 1.4.1.13). Catalysed by glutamate synthase (NADPH) large chain: PJ17_00035; glutamate synthase (NADPH) small chain: PJ17_00045.
L-Glutamate <=> L-Glutamyl 5-phosphate. ATP + L-Glutamate <=> ADP + L-Glutamyl 5-phosphate (R00239, EC 2.7.2.11). Catalysed by glutamate 5-kinase: PJ17_00495.
L-Glutamate <=> N-Acetyl-L-glutamate. Acetyl-CoA + L-Glutamate <=> CoA + N-Acetyl-L-glutamate (R00259, EC 2.3.1.1). Catalysed by N-acetylglutamate synthase: PJ17_01085.
N-Acetyl-L-glutamate <=> N-Acetyl-L-glutamate 5-phosphate. ATP + N-Acetyl-L-glutamate <=> ADP + N-Acetyl-L-glutamate 5-phosphate (R02649, EC 2.7.2.8). Catalysed by acetylglutamate kinase: PJ17_01090.
Uroporphyrinogen I <=> Coproporphyrinogen I. Uroporphyrinogen I <=> Coproporphyrinogen I + 4 CO2 (R04972, EC 4.1.1.37). Catalysed by uroporphyrinogen decarboxylase: PJ17_06350.
Heme <=> Biliverdin-IX-delta. Heme + 3 Reduced acceptor + 3 Oxygen <=> Biliverdin-IX-delta + CO + Fe2+ + 3 Acceptor + 3 H2O (R11816, EC 1.14.99.58). Catalysed by heme oxygenase (biliverdin-IX-beta and delta-forming): PJ17_08395.
3-Phospho-D-glycerate <=> 3-Phospho-D-glyceroyl phosphate. ATP + 3-Phospho-D-glycerate <=> ADP + 3-Phospho-D-glyceroyl phosphate (R01512, EC 2.7.2.3). Catalysed by phosphoglycerate kinase: pgk (PJ17_07380).
3-Phospho-D-glycerate <=> 3-Phosphonooxypyruvate. 3-Phospho-D-glycerate + NAD+ <=> 3-Phosphonooxypyruvate + NADH + H+ (R01513, EC 1.1.1.95). Catalysed by D-3-phosphoglycerate dehydrogenase / 2-oxoglutarate reductase: PJ17_04300.
L-Serine <=> Pyruvate. L-Serine <=> Pyruvate + Ammonia (R00220, EC 4.3.1.17, 4.3.1.19). Catalysed by L-serine dehydratase: PJ17_08470; threonine dehydratase: PJ17_04005.
L-Serine <=> O-Phospho-L-serine. O-Phospho-L-serine + H2O <=> L-Serine + Orthophosphate (R00582, EC 3.1.3.3). Catalysed by phosphoserine phosphatase: PJ17_01380.
O-Phospho-L-serine <=> 3-Phosphonooxypyruvate. O-Phospho-L-serine + 2-Oxoglutarate <=> 3-Phosphonooxypyruvate + L-Glutamate (R04173, EC 2.6.1.52). Catalysed by phosphoserine aminotransferase: PJ17_01580.
2-(2'-Methylthio)ethylmalic acid <=> 3-(2'-Methylthio)ethylmalic acid (R08620, EC 4.2.1.170). Catalysed by 3-isopropylmalate/(R)-2-methylmalate dehydratase large subunit: PJ17_09035.
2-Oxo-5-methylthiopentanoic acid <=> Homomethionine. 2-Oxo-5-methylthiopentanoic acid + L-Amino acid <=> Homomethionine + 2-Oxo acid (R08622, EC 2.6.1.-). Catalysed by branched-chain amino acid aminotransferase: PJ17_01320.
L-Homocysteine <=> L-Methionine. 5-Methyltetrahydropteroyltri-L-glutamate + L-Homocysteine <=> Tetrahydropteroyltri-L-glutamate + L-Methionine (R04405, EC 2.1.1.14). Catalysed by 5-methyltetrahydropteroyltriglutamate--homocysteine methyltransferase: PJ17_06135.
2-Phospho-D-glycerate <=> Phosphoenolpyruvate. 2-Phospho-D-glycerate <=> Phosphoenolpyruvate + H2O (R00658, EC 4.2.1.11). Catalysed by enolase 1/2/3: eno (PJ17_08810).
2-Phospho-D-glycerate <=> 3-Phospho-D-glycerate (R01518, EC 5.4.2.12). Catalysed by 2,3-bisphosphoglycerate-independent phosphoglycerate mutase: PJ17_02135.
Ammonia <=> L-Glutamine. L-Glutamine + H2O <=> L-Glutamate + Ammonia (R00256, EC 3.5.1.2, 6.3.5.5). Catalysed by carbamoyl-phosphate synthase large subunit: carB; carbamoyl-phosphate synthase small subunit: PJ17_07815; phosphoribosylformylglycinamidine synthase subunit PurQ / glutaminase: PJ17_02500.
L-Proline <=> (S)-1-Pyrroline-5-carboxylate. L-Proline + NAD+ <=> (S)-1-Pyrroline-5-carboxylate + NADH + H+ (R01248, EC 1.5.1.2). Catalysed by pyrroline-5-carboxylate reductase: PJ17_05525.
L-Proline <=> (S)-1-Pyrroline-5-carboxylate. L-Proline + NADP+ <=> (S)-1-Pyrroline-5-carboxylate + NADPH + H+ (R01251, EC 1.5.1.2). Catalysed by pyrroline-5-carboxylate reductase: PJ17_05525.
L-Proline <=> (S)-1-Pyrroline-5-carboxylate. L-Proline + Quinone <=> (S)-1-Pyrroline-5-carboxylate + Hydroquinone (R01253, EC 1.5.5.2). Catalysed by RHH-type transcriptional regulator, proline utilization regulon repressor / proline dehydrogenase / delta 1-pyrroline-5-carboxylate dehydrogenase: PJ17_07860.
CDP-diacylglycerol <=> Phosphatidylserine. CDP-diacylglycerol + L-Serine <=> CMP + Phosphatidylserine (R01800, EC 2.7.8.8). Catalysed by CDP-diacylglycerol---serine O-phosphatidyltransferase: PJ17_05715.
Phosphatidylserine <=> Phosphatidylethanolamine. Phosphatidylserine <=> Phosphatidylethanolamine + CO2 (R02055, EC 4.1.1.65). Catalysed by phosphatidylserine decarboxylase: PJ17_04100, PJ17_05720.
Phosphatidate <=> CDP-diacylglycerol. CTP + Phosphatidate <=> Diphosphate + CDP-diacylglycerol (R01799, EC 2.7.7.41). Catalysed by phosphatidate cytidylyltransferase: PJ17_07115.
Phosphatidate <=> 1-Acyl-sn-glycerol 3-phosphate. Phosphatidate + CoA <=> 1-Acyl-sn-glycerol 3-phosphate + Acyl-CoA (R02241, EC 2.3.1.51). Catalysed by 1-acyl-sn-glycerol-3-phosphate acyltransferase: PJ17_02510.
1,2-Diacyl-sn-glycerol <=> Phosphatidate. ATP + 1,2-Diacyl-sn-glycerol <=> ADP + Phosphatidate (R02240, EC 2.7.1.107). Catalysed by diacylglycerol kinase (ATP): PJ17_01265.
Phosphatidylcholine <=> (9Z,12Z,15Z)-Octadecatrienoic acid. Phosphatidylcholine + H2O <=> 1-Acyl-sn-glycero-3-phosphocholine + (9Z,12Z,15Z)-Octadecatrienoic acid (R07859, EC 3.1.1.4). Catalysed by phospholipase A1/A2: PJ17_07135.
Phosphatidylcholine <=> (9Z,12Z,15Z)-Octadecatrienoic acid. Phosphatidylcholine + H2O <=> 2-Acyl-sn-glycero-3-phosphocholine + (9Z,12Z,15Z)-Octadecatrienoic acid (R07860, EC 3.1.1.32). Catalysed by phospholipase A1/A2: PJ17_07135.
ADP <=> ATP. ATP + NDP <=> ADP + Nucleoside triphosphate (R00331, EC 2.7.4.6). Catalysed by nucleoside-diphosphate kinase: PJ17_01610.
L-Glutamate 5-semialdehyde <=> L-Glutamyl 5-phosphate. L-Glutamate 5-semialdehyde + Orthophosphate + NADP+ <=> L-Glutamyl 5-phosphate + NADPH + H+ (R03313, EC 1.2.1.41). Catalysed by glutamate-5-semialdehyde dehydrogenase: PJ17_02705.
N-Acetyl-L-glutamate 5-semialdehyde <=> N-Acetyl-L-glutamate 5-phosphate. N-Acetyl-L-glutamate 5-semialdehyde + Orthophosphate + NADP+ <=> N-Acetyl-L-glutamate 5-phosphate + NADPH + H+ (R03443, EC 1.2.1.38). Catalysed by N-acetyl-gamma-glutamyl-phosphate reductase: argC (PJ17_01080).
sn-Glycerol 3-phosphate <=> Glycerone phosphate. sn-Glycerol 3-phosphate + NAD+ <=> Glycerone phosphate + NADH + H+ (R00842, EC 1.1.1.94). Catalysed by glycerol-3-phosphate dehydrogenase (NAD(P)+): PJ17_06110.
sn-Glycerol 3-phosphate <=> Glycerone phosphate. sn-Glycerol 3-phosphate + NADP+ <=> Glycerone phosphate + NADPH + H+ (R00844, EC 1.1.1.94). Catalysed by glycerol-3-phosphate dehydrogenase (NAD(P)+): PJ17_06110.
sn-Glycerol 3-phosphate <=> 1-Acyl-sn-glycerol 3-phosphate. Acyl phosphate + sn-Glycerol 3-phosphate <=> 1-Acyl-sn-glycerol 3-phosphate + Orthophosphate (R12241, EC 2.3.1.275). Catalysed by acyl phosphate:glycerol-3-phosphate acyltransferase: PJ17_01735.
D-Ribulose 5-phosphate <=> D-Xylulose 5-phosphate (R01529, EC 5.1.3.1). Catalysed by ribulose-phosphate 3-epimerase: PJ17_02215.
2-Polyprenyl-6-methoxy-1,4-benzoquinone <=> 2-Polyprenyl-3-methyl-6-methoxy-1,4-benzoquinone. 2-Polyprenyl-6-methoxy-1,4-benzoquinone + S-Adenosyl-L-methionine <=> 2-Polyprenyl-3-methyl-6-methoxy-1,4-benzoquinone + S-Adenosyl-L-homocysteine (R08774). Catalysed by demethylmenaquinone methyltransferase / 2-methoxy-6-polyprenyl-1,4-benzoquinol methylase: PJ17_01570.
D-Fructose 1,6-bisphosphate <=> Glycerone phosphate + D-Glyceraldehyde 3-phosphate (R01068, EC 4.1.2.13). Catalysed by fructose-bisphosphate aldolase, class II: PJ17_02895.
D-Glyceraldehyde 3-phosphate <=> Glycerone phosphate (R01015, EC 5.3.1.1). Catalysed by triosephosphate isomerase (TIM): PJ17_07375.
D-Glyceraldehyde 3-phosphate <=> 3-Phospho-D-glyceroyl phosphate. D-Glyceraldehyde 3-phosphate + Orthophosphate + NAD+ <=> 3-Phospho-D-glyceroyl phosphate + NADH + H+ (R01061, EC 1.2.1.12). Catalysed by glyceraldehyde 3-phosphate dehydrogenase (phosphorylating): PJ17_07385.
D-Glyceraldehyde 3-phosphate + D-Fructose 6-phosphate <=> D-Erythrose 4-phosphate + D-Xylulose 5-phosphate. D-Fructose 6-phosphate + D-Glyceraldehyde 3-phosphate <=> D-Erythrose 4-phosphate + D-Xylulose 5-phosphate (R01067, EC 2.2.1.1). Catalysed by transketolase: PJ17_08575.
D-Glyceraldehyde 3-phosphate + Sedoheptulose 7-phosphate <=> D-Xylulose 5-phosphate + D-Ribose 5-phosphate. Sedoheptulose 7-phosphate + D-Glyceraldehyde 3-phosphate <=> D-Ribose 5-phosphate + D-Xylulose 5-phosphate (R01641, EC 2.2.1.1). Catalysed by transketolase: PJ17_08575.
D-Ribose 5-phosphate <=> 5-Phospho-alpha-D-ribose 1-diphosphate. ATP + D-Ribose 5-phosphate <=> AMP + 5-Phospho-alpha-D-ribose 1-diphosphate (R01049, EC 2.7.6.1). Catalysed by ribose-phosphate pyrophosphokinase: PJ17_04430.
D-Ribose 5-phosphate <=> D-Ribulose 5-phosphate (R01056, EC 5.3.1.6). Catalysed by ribose 5-phosphate isomerase B: PJ17_04465.
D-Glyceraldehyde 3-phosphate + Sedoheptulose 7-phosphate <=> D-Erythrose 4-phosphate + D-Fructose 6-phosphate. Sedoheptulose 7-phosphate + D-Glyceraldehyde 3-phosphate <=> D-Erythrose 4-phosphate + D-Fructose 6-phosphate (R08575, EC 2.2.1.2). Catalysed by transaldolase: PJ17_01375.
D-Fructose 6-phosphate <=> D-Fructose 1,6-bisphosphate. D-Fructose 1,6-bisphosphate + H2O <=> D-Fructose 6-phosphate + Orthophosphate (R00762, EC 3.1.3.11). Catalysed by fructose-1,6-bisphosphatase I: PJ17_04065.
Indole <=> L-Tryptophan. L-Serine + Indole <=> L-Tryptophan + H2O (R00674, EC 4.2.1.20). Catalysed by tryptophan synthase alpha chain: PJ17_01695; tryptophan synthase beta chain: PJ17_01690.
L-Arginine <=> Agmatine. L-Arginine <=> Agmatine + CO2 (R00566, EC 4.1.1.19). Catalysed by arginine decarboxylase: PJ17_03705.
Agmatine <=> N-Carbamoylputrescine. Agmatine + H2O <=> N-Carbamoylputrescine + Ammonia (R01416, EC 3.5.3.12). Catalysed by agmatine deiminase: PJ17_04625.
Agmatine <=> N1-[(S)-3-amino-3-carboxypropyl]agmatine. N1-[(S)-3-amino-3-carboxypropyl]agmatine + NADP+ + H2O <=> Agmatine + L-Aspartate 4-semialdehyde + NADPH + H+ (R13291, EC 1.5.1.55). Catalysed by carboxyaminopropylagmatine dehydrogenase: PJ17_00865.
Prephenate <=> 3-(4-Hydroxyphenyl)pyruvate. Prephenate + NAD+ <=> 3-(4-Hydroxyphenyl)pyruvate + CO2 + NADH + H+ (R01728, EC 1.3.1.12). Catalysed by prephenate dehydrogenase: PJ17_00660.
Isocitrate <=> Oxalosuccinate. Isocitrate + NADP+ <=> Oxalosuccinate + NADPH + H+ (R01899, EC 1.1.1.42). Catalysed by isocitrate dehydrogenase: PJ17_02570.
Oxalosuccinate <=> 2-Oxoglutarate. Oxalosuccinate <=> 2-Oxoglutarate + CO2 (R00268, EC 1.1.1.42). Catalysed by isocitrate dehydrogenase: PJ17_02570.
(S)-Malate <=> Oxaloacetate. (S)-Malate + Quinone <=> Oxaloacetate + Hydroquinone (R00361, EC 1.1.5.4). Catalysed by malate dehydrogenase (quinone): PJ17_01910.
(S)-Malate <=> Fumarate. (S)-Malate <=> Fumarate + H2O (R01082, EC 4.2.1.2). Catalysed by fumarate hydratase, class II: fumC (PJ17_07215).
D-Glucose 1-phosphate <=> alpha-D-Glucose 6-phosphate (R00959, EC 5.4.2.2). Catalysed by phosphomannomutase / phosphoglucomutase: PJ17_07405.
alpha-D-Glucose 6-phosphate <=> beta-D-Glucose 6-phosphate (R02739, EC 5.3.1.9). Catalysed by glucose-6-phosphate isomerase: PJ17_08005.
alpha-D-Glucose 6-phosphate <=> beta-D-Fructose 6-phosphate (R02740, EC 5.3.1.9). Catalysed by glucose-6-phosphate isomerase: PJ17_08005.
alpha-D-Glucose 6-phosphate <=> D-Fructose 6-phosphate (R13199, EC 5.3.1.9). Catalysed by glucose-6-phosphate isomerase: PJ17_08005.
D-Glucose 1-phosphate <=> D-Glucose 6-phosphate (R08639, EC 5.4.2.2). Catalysed by phosphomannomutase / phosphoglucomutase: PJ17_07405.
D-Glucose 6-phosphate <=> D-Fructose 6-phosphate (R00771, EC 5.3.1.9). Catalysed by glucose-6-phosphate isomerase: PJ17_08005.
1D-myo-Inositol 3-phosphate <=> myo-Inositol. 1D-myo-Inositol 3-phosphate + H2O <=> myo-Inositol + Orthophosphate (R01187, EC 3.1.3.25). Catalysed by myo-inositol-1(or 4)-monophosphatase: PJ17_00650, PJ17_07445.
L-Homoserine <=> O-Succinyl-L-homoserine. Succinyl-CoA + L-Homoserine <=> CoA + O-Succinyl-L-homoserine (R01777, EC 2.3.1.46). Catalysed by homoserine O-succinyltransferase/O-acetyltransferase: PJ17_09070.
Succinate <=> Succinyl-CoA. ATP + Succinate + CoA <=> ADP + Orthophosphate + Succinyl-CoA (R00405, EC 6.2.1.5). Catalysed by succinyl-CoA synthetase alpha subunit: PJ17_02585; succinyl-CoA synthetase beta subunit: sucC (PJ17_02580).
Succinate <=> Fumarate. Quinone + Succinate <=> Hydroquinone + Fumarate (R02164, EC 1.3.5.1). Catalysed by succinate dehydrogenase flavoprotein subunit: PJ17_01990; succinate dehydrogenase iron-sulfur subunit: PJ17_02160; succinate dehydrogenase cytochrome b subunit: PJ17_02165; succinate dehydrogenase iron-sulfur subunit: frdB (PJ17_01995); succinate dehydrogenase subunit C: PJ17_01985.
L-Threonine <=> 2-Oxobutanoate. L-Threonine <=> 2-Oxobutanoate + Ammonia (R00996, EC 4.3.1.19). Catalysed by threonine dehydratase: PJ17_04005.
Fe-coproporphyrin III <=> Coproporphyrin III. Fe-coproporphyrin III + 2 H+ <=> Coproporphyrin III + Fe2+ (R11329, EC 4.99.1.9). Catalysed by protoporphyrin/coproporphyrin ferrochelatase: PJ17_02445.
Aminofructose 6-phosphate <=> Iminoerythrose 4-phosphate. Aminofructose 6-phosphate + D-Ribose 5-phosphate <=> Iminoerythrose 4-phosphate + Sedoheptulose 7-phosphate (R06590, EC 2.2.1.1). Catalysed by transketolase: PJ17_08575.
AMP <=> ADP. ATP + AMP <=> 2 ADP (R00127, EC 2.7.4.3). Catalysed by adenylate kinase: PJ17_03095.
IMP <=> 1-(5'-Phosphoribosyl)-5-formamido-4-imidazolecarboxamide. IMP + H2O <=> 1-(5'-Phosphoribosyl)-5-formamido-4-imidazolecarboxamide (R01127, EC 3.5.4.10). Catalysed by phosphoribosylaminoimidazolecarboxamide formyltransferase / IMP cyclohydrolase: PJ17_04645.
IMP <=> Xanthosine 5'-phosphate. IMP + NAD+ + H2O <=> Xanthosine 5'-phosphate + NADH + H+ (R01130, EC 1.1.1.205). Catalysed by IMP dehydrogenase: PJ17_05440.
Xanthosine 5'-phosphate <=> Xanthine. Xanthosine 5'-phosphate + Diphosphate <=> Xanthine + 5-Phospho-alpha-D-ribose 1-diphosphate (R02142, EC 2.4.2.22). Catalysed by xanthine phosphoribosyltransferase: PJ17_07245.
Xanthosine 5'-phosphate <=> Xanthosine. Xanthosine 5'-phosphate + H2O <=> Xanthosine + Orthophosphate (R02719, EC 3.1.3.5). Catalysed by 5'/3'-nucleotidase: PJ17_01425.
L-Asparagine <=> L-Aspartate. L-Asparagine + H2O <=> L-Aspartate + Ammonia (R00485, EC 3.5.1.1). Catalysed by L-asparaginase: PJ17_00145.
Sulfate <=> Adenylyl sulfate. ATP + Sulfate <=> Diphosphate + Adenylyl sulfate (R00529, EC 2.7.7.4). Catalysed by sulfate adenylyltransferase: PJ17_08375.
(S)-Lactate <=> Pyruvate. (S)-Lactate + NAD+ <=> Pyruvate + NADH + H+ (R00703, EC 1.1.1.27). Catalysed by L-lactate dehydrogenase: PJ17_05965.
Ethanol <=> Acetaldehyde. Ethanol + NADP+ <=> Acetaldehyde + NADPH + H+ (R00746, EC 1.1.1.2). Catalysed by alcohol dehydrogenase (NADP+): PJ17_08070.
5-Phosphoribosylamine <=> 5-Phospho-alpha-D-ribose 1-diphosphate. 5-Phosphoribosylamine + Diphosphate + L-Glutamate <=> L-Glutamine + 5-Phospho-alpha-D-ribose 1-diphosphate + H2O (R01072, EC 2.4.2.14). Catalysed by amidophosphoribosyltransferase: PJ17_00985.
L-Leucine <=> 4-Methyl-2-oxopentanoate. L-Leucine + 2-Oxoglutarate <=> 4-Methyl-2-oxopentanoate + L-Glutamate (R01090, EC 2.6.1.42). Catalysed by branched-chain amino acid aminotransferase: PJ17_01320.
Apo-[acyl-carrier protein] <=> Acyl-carrier protein. CoA + Apo-[acyl-carrier protein] <=> Adenosine 3',5'-bisphosphate + Acyl-carrier protein (R01625, EC 2.7.8.7). Catalysed by holo-[acyl-carrier protein] synthase: PJ17_07415.
N-Acetylornithine <=> N-Acetyl-L-glutamate 5-semialdehyde. N-Acetylornithine + 2-Oxoglutarate <=> N-Acetyl-L-glutamate 5-semialdehyde + L-Glutamate (R02283, EC 2.6.1.11). Catalysed by acetylornithine/N-succinyldiaminopimelate aminotransferase: PJ17_01095.
5-Phosphoribosylamine <=> 5'-Phosphoribosylglycinamide. ATP + 5-Phosphoribosylamine + Glycine <=> ADP + Orthophosphate + 5'-Phosphoribosylglycinamide (R04144, EC 6.3.4.13). Catalysed by phosphoribosylamine---glycine ligase: PJ17_06385.
5'-Phosphoribosylglycinamide <=> 5'-Phosphoribosyl-N-formylglycinamide. 10-Formyltetrahydrofolate + 5'-Phosphoribosylglycinamide <=> Tetrahydrofolate + 5'-Phosphoribosyl-N-formylglycinamide (R04325, EC 2.1.2.2). Catalysed by phosphoribosylglycinamide formyltransferase 1: PJ17_00940.
5'-Phosphoribosyl-N-formylglycinamide <=> 2-(Formamido)-N1-(5'-phosphoribosyl)acetamidine. ATP + 5'-Phosphoribosyl-N-formylglycinamide + L-Glutamine + H2O <=> ADP + Orthophosphate + 2-(Formamido)-N1-(5'-phosphoribosyl)acetamidine + L-Glutamate (R04463, EC 6.3.5.3). Catalysed by phosphoribosylformylglycinamidine synthase subunit PurS: PJ17_02495; phosphoribosylformylglycinamidine synthase subunit PurQ / glutaminase: PJ17_02500; phosphoribosylformylglycinamidine synthase subunit PurL: PJ17_04655.
2-(Formamido)-N1-(5'-phosphoribosyl)acetamidine <=> Aminoimidazole ribotide. ATP + 2-(Formamido)-N1-(5'-phosphoribosyl)acetamidine <=> ADP + Orthophosphate + Aminoimidazole ribotide (R04208, EC 6.3.3.1). Catalysed by phosphoribosylformylglycinamidine cyclo-ligase: PJ17_07975.
5-Carboxyamino-1-(5-phospho-D-ribosyl)imidazole <=> 1-(5-Phospho-D-ribosyl)-5-amino-4-imidazolecarboxylate (R07405, EC 5.4.99.18). Catalysed by 5-(carboxyamino)imidazole ribonucleotide mutase: PJ17_03400.
1-(5-Phospho-D-ribosyl)-5-amino-4-imidazolecarboxylate <=> 1-(5'-Phosphoribosyl)-5-amino-4-(N-succinocarboxamide)-imidazole. ATP + 1-(5-Phospho-D-ribosyl)-5-amino-4-imidazolecarboxylate + L-Aspartate <=> ADP + Orthophosphate + 1-(5'-Phosphoribosyl)-5-amino-4-(N-succinocarboxamide)-imidazole (R04591, EC 6.3.2.6). Catalysed by phosphoribosylaminoimidazole-succinocarboxamide synthase: PJ17_02490.
1-(5'-Phosphoribosyl)-5-amino-4-(N-succinocarboxamide)-imidazole <=> 1-(5'-Phosphoribosyl)-5-amino-4-imidazolecarboxamide. 1-(5'-Phosphoribosyl)-5-amino-4-(N-succinocarboxamide)-imidazole <=> Fumarate + 1-(5'-Phosphoribosyl)-5-amino-4-imidazolecarboxamide (R04559, EC 4.3.2.2). Catalysed by adenylosuccinate lyase: PJ17_00115.
1-(5'-Phosphoribosyl)-5-amino-4-imidazolecarboxamide <=> 1-(5'-Phosphoribosyl)-5-formamido-4-imidazolecarboxamide. 10-Formyltetrahydrofolate + 1-(5'-Phosphoribosyl)-5-amino-4-imidazolecarboxamide <=> Tetrahydrofolate + 1-(5'-Phosphoribosyl)-5-formamido-4-imidazolecarboxamide (R04560, EC 2.1.2.3). Catalysed by phosphoribosylaminoimidazolecarboxamide formyltransferase / IMP cyclohydrolase: PJ17_04645.
2-Octaprenyl-6-methoxy-1,4-benzoquinone <=> 2-Octaprenyl-3-methyl-6-methoxy-1,4-benzoquinone. 2-Octaprenyl-6-methoxy-1,4-benzoquinone + S-Adenosyl-L-methionine <=> 2-Octaprenyl-3-methyl-6-methoxy-1,4-benzoquinone + S-Adenosyl-L-homocysteine (R04990). Catalysed by demethylmenaquinone methyltransferase / 2-methoxy-6-polyprenyl-1,4-benzoquinol methylase: PJ17_01570.
UDP-glucose <=> D-Glucose 1-phosphate. UTP + D-Glucose 1-phosphate <=> Diphosphate + UDP-glucose (R00289, EC 2.7.7.9). Catalysed by UTP--glucose-1-phosphate uridylyltransferase: PJ17_08010.

Other genes on the map
PJ17_01595: phosphate acyltransferase [K03621; EC 2.3.1.274]
PJ17_04615: carbon-nitrogen hydrolase [K12251; EC 3.5.1.53]

This pathway is Biosynthesis of secondary metabolites - Campylobacter jejuni subsp. jejuni 00-1597.
KEGG pathway cjl01110

Modules complete in this genome
Valine/isoleucine biosynthesis, pyruvate => valine / 2-oxobutanoate => isoleucine (M00019)
Cysteine biosynthesis, serine => cysteine (M00021)
Shikimate pathway, phosphoenolpyruvate + erythrose-4P => chorismate (M00022)
Tryptophan biosynthesis, chorismate => tryptophan (M00023)
Histidine biosynthesis, PRPP => histidine (M00026)
Threonine biosynthesis, aspartate => homoserine => threonine (M00018)
Heme biosynthesis, plants and bacteria, glutamate => heme (M00121)
Leucine biosynthesis, 2-oxoisovalerate => 2-oxoisocaproate (M00432)
